Cardiolipin Biosynthesis CL(16:1(9Z)/18:1(11Z)/22:6(4Z,7Z,10Z,13Z,16Z,19Z)/18:1(9Z)) (SMP0027684, PW028561)

Organism: Homo sapiens
Category: Metabolic

Summary:
Cardiolipin (CL) is an important component of the inner mitochondrial membrane where it constitutes about 20% of the total lipid composition. It is essential for the optimal function of numerous enzymes that are involved in mitochondrial energy metabolism. (Wikipedia) Cardiolipin biosynthesis occurs mainly in the mitochondria, but there also exists an alternative synthesis route for CDP-diacylglycerol that takes place in the endoplasmic reticulum. This second route may supplement this pathway. All membrane-localized enzymes are coloured dark green in the image. First, dihydroxyacetone phosphate (or glycerone phosphate) from glycolysis is used by the cytosolic enzyme glycerol-3-phosphate dehydrogenase [NAD(+)] to synthesize sn-glycerol 3-phosphate. Second, the mitochondrial outer membrane enzyme glycerol-3-phosphate acyltransferase esterifies an acyl-group to the sn-1 position of sn-glycerol 3-phosphate to form 1-acyl-sn-glycerol 3-phosphate (lysophosphatidic acid or LPA). Third, the enzyme 1-acyl-sn-glycerol-3-phosphate acyltransferase converts LPA into phosphatidic acid (PA or 1,2-diacyl-sn-glycerol 3-phosphate) by esterifying an acyl-group to the sn-2 position of the glycerol backbone. PA is then transferred to the inner mitochondrial membrane to continue cardiolipin synthesis. Fourth, magnesium-dependent phosphatidate cytidylyltransferase catalyzes the conversion of PA into CDP-diacylglycerol. Fifth, CDP-diacylglycerol--glycerol-3-phosphate 3-phosphatidyltransferase synthesizes phosphatidylglycerophosphate (PGP). Sixth, phosphatidylglycerophosphatase and protein-tyrosine phosphatase dephosphorylates PGP to form phosphatidylglycerol (PG). Last, cardiolipin synthase catalyzes the synthesis of cardiolipin by transferring a phosphatidyl group from a second CDP-diacylglycerol to PG. It requires a divalent metal cation cofactor.

Proteins:
Phosphatidate cytidylyltransferase 2 (CDS2, O95674); Cardiolipin synthase (CRLS1, Q9UJA2); CDP-diacylglycerol--glycerol-3-phosphate 3-phosphatidyltransferase, mitochondrial (PGS1, Q32NB8); Glycerol-3-phosphate acyltransferase 1, mitochondrial (GPAM, Q9HCL2); Glycerol-3-phosphate dehydrogenase [NAD(+)], cytoplasmic (GPD1, P21695); Phosphatidylglycerophosphatase and protein-tyrosine phosphatase 1 (PTPMT1, Q8WUK0); 1-acyl-sn-glycerol-3-phosphate acyltransferase epsilon (AGPAT5, Q9NUQ2)

Metabolites:
CDP-DG(16:1(9Z)/18:1(11Z)); CDP-DG(22:6(4Z,7Z,10Z,13Z,16Z,19Z)/18:1(9Z)); CL(16:1(9Z)/18:1(11Z)/22:6(4Z,7Z,10Z,13Z,16Z,19Z)/18:1(9Z)); Coenzyme A; Cytidine monophosphate; Cytidine triphosphate; Dihydroxyacetone phosphate; Glycerol 3-phosphate; Hydrogen Ion; LPA(16:1(9Z)/0:0); NAD; NADH; PA(16:1(9Z)/18:1(11Z)); PG(16:1(9Z)/18:1(11Z)); PGP(16:1(9Z)/18:1(11Z)); Palmitoleyl-CoA; Phosphate; Pyrophosphate; Water; cis-Vaccenoyl-CoA

Reactions and transport:
1. NADH + Dihydroxyacetone phosphate + Hydrogen Ion => NAD + Glycerol 3-phosphate; catalysed by Glycerol-3-phosphate dehydrogenase [NAD(+)], cytoplasmic (GPD1)
2. Palmitoleyl-CoA + Glycerol 3-phosphate => Coenzyme A + LPA(16:1(9Z)/0:0); catalysed by Glycerol-3-phosphate acyltransferase 1, mitochondrial (GPAM)
3. LPA(16:1(9Z)/0:0) + cis-Vaccenoyl-CoA => Coenzyme A + PA(16:1(9Z)/18:1(11Z)); catalysed by 1-acyl-sn-glycerol-3-phosphate acyltransferase epsilon (AGPAT5)
4. PA(16:1(9Z)/18:1(11Z)) + Cytidine triphosphate => CDP-DG(16:1(9Z)/18:1(11Z)) + Pyrophosphate; catalysed by Phosphatidate cytidylyltransferase 2 (CDS2); EC 2.7.7.41
5. CDP-DG(16:1(9Z)/18:1(11Z)) + Glycerol 3-phosphate => Cytidine monophosphate + PGP(16:1(9Z)/18:1(11Z)); catalysed by CDP-diacylglycerol--glycerol-3-phosphate 3-phosphatidyltransferase, mitochondrial (PGS1); EC 2.7.8.5
6. Water + PGP(16:1(9Z)/18:1(11Z)) => PG(16:1(9Z)/18:1(11Z)) + Phosphate; catalysed by Phosphatidylglycerophosphatase and protein-tyrosine phosphatase 1 (PTPMT1)
7. CDP-DG(22:6(4Z,7Z,10Z,13Z,16Z,19Z)/18:1(9Z)) + PG(16:1(9Z)/18:1(11Z)) => Cytidine monophosphate + CL(16:1(9Z)/18:1(11Z)/22:6(4Z,7Z,10Z,13Z,16Z,19Z)/18:1(9Z)); catalysed by Cardiolipin synthase (CRLS1)

Linked pathways:
Glycolysis via Dihydroxyacetone phosphate

References:
PMID 16678169, PMID 21173190, PMID 22409430, PMID 18238778, PMID 16460752, PMID 24549054, PMID 7772607, PMID 14702039, PMID 17974005